Pathway: Fatty acid metabolism - Passer montanus (Eurasian tree sparrow) (part 2 of 2)
KEGG pathway pmoa01212
Organism: Passer montanus (Eurasian tree sparrow) (Eukaryotes > Animals > Birds > Passeriformes)
Genes are placed on KEGG's reference pathway by orthology. The organism may not use every step.

beta-Oxidation (module M00087, complete in this genome):
25. Butanoyl-CoA <=> Crotonoyl-CoA. Butanoyl-CoA + FAD <=> FADH2 + Crotonoyl-CoA (R01175, EC 1.3.3.6, 1.3.8.1, 1.3.8.7). Catalysed by acyl-CoA oxidase: ACOX1, ACOX3; butyryl-CoA dehydrogenase: ACADS; acyl-CoA dehydrogenase: ACADM, 120503658; short-chain 2-methylacyl-CoA dehydrogenase: ACADSB.
26. Crotonoyl-CoA <=> (S)-3-Hydroxybutanoyl-CoA. (S)-3-Hydroxybutanoyl-CoA <=> Crotonoyl-CoA + H2O (R03026, EC 4.2.1.17). Catalysed by enoyl-CoA hydratase: ECHS1; enoyl-CoA hydratase / 3-hydroxyacyl-CoA dehydrogenase / 3,2-trans-enoyl-CoA isomerase: EHHADH; enoyl-CoA hydratase / long-chain 3-hydroxyacyl-CoA dehydrogenase: HADHA.
27. (S)-3-Hydroxybutanoyl-CoA <=> Acetoacetyl-CoA. (S)-3-Hydroxybutanoyl-CoA + NAD+ <=> Acetoacetyl-CoA + NADH + H+ (R01975, EC 1.1.1.35). Catalysed by 3-hydroxyacyl-CoA dehydrogenase: HADH; enoyl-CoA hydratase / 3-hydroxyacyl-CoA dehydrogenase / 3,2-trans-enoyl-CoA isomerase: EHHADH.
28. Acetoacetyl-CoA <=> Acetyl-CoA. 2 Acetyl-CoA <=> CoA + Acetoacetyl-CoA (R00238, EC 2.3.1.16, 2.3.1.9). Catalysed by acetyl-CoA C-acetyltransferase: ACAT2, ACAT1; acetyl-CoA acyltransferase 2: ACAA2; acetyl-CoA acyltransferase: HADHB; acetyl-CoA acyltransferase 1: ACAA1.

Fatty acid elongation in mitochondria (module M00085, complete in this genome):
1. Acyl-CoA + Acetyl-CoA => 3-Oxoacyl-CoA. Acyl-CoA + Acetyl-CoA <=> CoA + 3-Oxoacyl-CoA (R00391, EC 2.3.1.16). Catalysed by acetyl-CoA acyltransferase 2: ACAA2; acetyl-CoA acyltransferase: HADHB.
2. 3-Oxoacyl-CoA => (3S)-3-Hydroxyacyl-CoA. (3S)-3-Hydroxyacyl-CoA + NAD+ <=> 3-Oxoacyl-CoA + NADH + H+ (R01778, EC 1.1.1.211, 1.1.1.35). Catalysed by 3-hydroxyacyl-CoA dehydrogenase: HADH; enoyl-CoA hydratase / long-chain 3-hydroxyacyl-CoA dehydrogenase: HADHA.
3. (3S)-3-Hydroxyacyl-CoA => trans-2,3-Dehydroacyl-CoA. (3S)-3-Hydroxyacyl-CoA <=> trans-2,3-Dehydroacyl-CoA + H2O (R02685, EC 4.2.1.17). Catalysed by enoyl-CoA hydratase: ECHS1; enoyl-CoA hydratase / long-chain 3-hydroxyacyl-CoA dehydrogenase: HADHA.
4. trans-2,3-Dehydroacyl-CoA => Acyl-CoA. Acyl-CoA + NADP+ <=> trans-2,3-Dehydroacyl-CoA + NADPH + H+ (R07162, EC 1.3.1.38). Catalysed by mitochondrial enoyl-[acyl-carrier protein] reductase / trans-2-enoyl-CoA reductase: MECR.
5. From the substrate of step 1: Butanoyl-CoA + Acetyl-CoA <=> 3-Oxohexanoyl-CoA. Reaction R01177 (ACAT2, ACAT1, ACAA2, HADHB, ACAA1), as in step 24 of module M00087.
6. 3-Oxohexanoyl-CoA <=> (S)-Hydroxyhexanoyl-CoA. Reaction R04748 (HADH, EHHADH, HADHA), as in step 23 of module M00087.
7. (S)-Hydroxyhexanoyl-CoA <=> trans-Hex-2-enoyl-CoA. Reaction R04749 (ECHS1, EHHADH, HADHA), as in step 22 of module M00087.
8. trans-Hex-2-enoyl-CoA => Hexanoyl-CoA. trans-Hex-2-enoyl-CoA + NADPH + H+ <=> Hexanoyl-CoA + NADP+ (R06985, EC 1.3.1.38). Catalysed by mitochondrial enoyl-[acyl-carrier protein] reductase / trans-2-enoyl-CoA reductase: MECR.
9. Hexanoyl-CoA + Acetyl-CoA <=> 3-Oxooctanoyl-CoA. Reaction R04747 (ACAA2, HADHB, ACAA1), as in step 20 of module M00087.
10. 3-Oxooctanoyl-CoA <=> (S)-3-Hydroxyoctanoyl-CoA. Reaction R04745 (HADH, EHHADH, HADHA), as in step 19 of module M00087.
11. (S)-3-Hydroxyoctanoyl-CoA <=> trans-Oct-2-enoyl-CoA. Reaction R04746 (ECHS1, EHHADH, HADHA), as in step 18 of module M00087.
12. trans-Oct-2-enoyl-CoA => Octanoyl-CoA. Octanoyl-CoA + NADP+ <=> trans-Oct-2-enoyl-CoA + NADPH + H+ (R03776, EC 1.3.1.38). Catalysed by mitochondrial enoyl-[acyl-carrier protein] reductase / trans-2-enoyl-CoA reductase: MECR.
13. Octanoyl-CoA + Acetyl-CoA <=> 3-Oxodecanoyl-CoA. Reaction R03778 (ACAA2, HADHB, ACAA1), as in step 16 of module M00087.
14. 3-Oxodecanoyl-CoA <=> (S)-Hydroxydecanoyl-CoA. Reaction R04743 (HADH, EHHADH, HADHA), as in step 15 of module M00087.
15. (S)-Hydroxydecanoyl-CoA <=> trans-Dec-2-enoyl-CoA. Reaction R04744 (ECHS1, EHHADH, HADHA), as in step 14 of module M00087.
16. trans-Dec-2-enoyl-CoA => Decanoyl-CoA. Decanoyl-CoA + NADP+ <=> trans-Dec-2-enoyl-CoA + NADPH + H+ (R04753, EC 1.3.1.38). Catalysed by mitochondrial enoyl-[acyl-carrier protein] reductase / trans-2-enoyl-CoA reductase: MECR.
17. Decanoyl-CoA + Acetyl-CoA <=> 3-Oxododecanoyl-CoA. Reaction R04742 (ACAA2, HADHB, ACAA1), as in step 12 of module M00087.
18. 3-Oxododecanoyl-CoA <=> (S)-3-Hydroxydodecanoyl-CoA. Reaction R04741 (HADH, EHHADH, HADHA), as in step 11 of module M00087.
19. (S)-3-Hydroxydodecanoyl-CoA <=> 2-trans-Dodecenoyl-CoA. Reaction R04170 (ECHS1, EHHADH, HADHA), as in step 10 of module M00087.
20. 2-trans-Dodecenoyl-CoA => Lauroyl-CoA. Lauroyl-CoA + NADP+ <=> 2-trans-Dodecenoyl-CoA + NADPH + H+ (R03856, EC 1.3.1.38). Catalysed by mitochondrial enoyl-[acyl-carrier protein] reductase / trans-2-enoyl-CoA reductase: MECR.
21. Lauroyl-CoA + Acetyl-CoA <=> 3-Oxotetradecanoyl-CoA. Reaction R03858 (ACAA2, HADHB, ACAA1), as in step 8 of module M00087.
22. 3-Oxotetradecanoyl-CoA <=> (S)-3-Hydroxytetradecanoyl-CoA. Reaction R04739 (HADH, EHHADH, HADHA), as in step 7 of module M00087.
23. (S)-3-Hydroxytetradecanoyl-CoA <=> trans-Tetradec-2-enoyl-CoA. Reaction R04740 (ECHS1, EHHADH, HADHA), as in step 6 of module M00087.
24. trans-Tetradec-2-enoyl-CoA => Tetradecanoyl-CoA. Tetradecanoyl-CoA + NADP+ <=> trans-Tetradec-2-enoyl-CoA + NADPH + H+ (R03989, EC 1.3.1.38). Catalysed by mitochondrial enoyl-[acyl-carrier protein] reductase / trans-2-enoyl-CoA reductase: MECR.
25. Tetradecanoyl-CoA + Acetyl-CoA <=> 3-Oxopalmitoyl-CoA. Reaction R03991 (ACAA2, HADHB, ACAA1), as in step 4 of module M00087.
26. 3-Oxopalmitoyl-CoA <=> (S)-3-Hydroxyhexadecanoyl-CoA. Reaction R04737 (HADH, EHHADH, HADHA), as in step 3 of module M00087.
27. (S)-3-Hydroxyhexadecanoyl-CoA <=> trans-Hexadec-2-enoyl-CoA. Reaction R04738 (ECHS1, EHHADH, HADHA), as in step 2 of module M00087.
28. trans-Hexadec-2-enoyl-CoA => Palmitoyl-CoA. Palmitoyl-CoA + NADP+ <=> trans-Hexadec-2-enoyl-CoA + NADPH + H+ (R01278, EC 1.3.1.38). Catalysed by mitochondrial enoyl-[acyl-carrier protein] reductase / trans-2-enoyl-CoA reductase: MECR.

beta-Oxidation, peroxisome, VLCFA (module M00861, complete in this genome):
1. (6Z,9Z,12Z,15Z,18Z,21Z)-Tetracosahexaenoyl-CoA => (2E,6Z,9Z,12Z,15Z,18Z,21Z)-Tetracosaheptaenoyl-CoA. (6Z,9Z,12Z,15Z,18Z,21Z)-Tetracosahexaenoyl-CoA + Oxygen <=> (2E,6Z,9Z,12Z,15Z,18Z,21Z)-Tetracosaheptaenoyl-CoA + Hydrogen peroxide (R07934, EC 1.3.3.6). Catalysed by acyl-CoA oxidase: ACOX1, ACOX3.
2. (2E,6Z,9Z,12Z,15Z,18Z,21Z)-Tetracosaheptaenoyl-CoA => (3R,6Z,9Z,12Z,15Z,18Z,21Z)-3-Hydroxytetracosahexaenoyl-CoA. (3R,6Z,9Z,12Z,15Z,18Z,21Z)-3-Hydroxytetracosahexaenoyl-CoA <=> (2E,6Z,9Z,12Z,15Z,18Z,21Z)-Tetracosaheptaenoyl-CoA + H2O (R07935, EC 4.2.1.119). Catalysed by (3R)-3-hydroxyacyl-CoA dehydrogenase / 3a,7a,12a-trihydroxy-5b-cholest-24-enoyl-CoA hydratase / enoyl-CoA hydratase 2: HSD17B4 (120512524).
3. (3R,6Z,9Z,12Z,15Z,18Z,21Z)-3-Hydroxytetracosahexaenoyl-CoA => (6Z,9Z,12Z,15Z,18Z,21Z)-3-Oxotetracosahexaenoyl-CoA. (3R,6Z,9Z,12Z,15Z,18Z,21Z)-3-Hydroxytetracosahexaenoyl-CoA + NAD+ <=> (6Z,9Z,12Z,15Z,18Z,21Z)-3-Oxotetracosahexaenoyl-CoA + NADH + H+ (R07936, EC 1.1.1.-). Catalysed by (3R)-3-hydroxyacyl-CoA dehydrogenase / 3a,7a,12a-trihydroxy-5b-cholest-24-enoyl-CoA hydratase / enoyl-CoA hydratase 2: HSD17B4.
4. (6Z,9Z,12Z,15Z,18Z,21Z)-3-Oxotetracosahexaenoyl-CoA => (4Z,7Z,10Z,13Z,16Z,19Z)-Docosahexaenoyl-CoA. (4Z,7Z,10Z,13Z,16Z,19Z)-Docosahexaenoyl-CoA + Acetyl-CoA <=> CoA + (6Z,9Z,12Z,15Z,18Z,21Z)-3-Oxotetracosahexaenoyl-CoA (R07937, EC 2.3.1.16, 2.3.1.176). Catalysed by acetyl-CoA acyltransferase 1: ACAA1; sterol carrier protein 2: SCP2 (120503249).
5. New starting compound: (6Z,9Z,12Z,15Z,18Z)-Tetracosapentaenoyl-CoA => (2E,6Z,9Z,12Z,15Z,18Z)-Tetracosahexaenoyl-CoA. (6Z,9Z,12Z,15Z,18Z)-Tetracosapentaenoyl-CoA + Oxygen <=> (2E,6Z,9Z,12Z,15Z,18Z)-Tetracosahexaenoyl-CoA + Hydrogen peroxide (R07950, EC 1.3.3.6). Catalysed by acyl-CoA oxidase: ACOX1, ACOX3.
6. (2E,6Z,9Z,12Z,15Z,18Z)-Tetracosahexaenoyl-CoA => (3R,6Z,9Z,12Z,15Z,18Z)-3-Hydroxytetracosapentaenoyl-CoA. (3R,6Z,9Z,12Z,15Z,18Z)-3-Hydroxytetracosapentaenoyl-CoA <=> (2E,6Z,9Z,12Z,15Z,18Z)-Tetracosahexaenoyl-CoA + H2O (R07951, EC 4.2.1.119). Catalysed by (3R)-3-hydroxyacyl-CoA dehydrogenase / 3a,7a,12a-trihydroxy-5b-cholest-24-enoyl-CoA hydratase / enoyl-CoA hydratase 2: HSD17B4.
7. (3R,6Z,9Z,12Z,15Z,18Z)-3-Hydroxytetracosapentaenoyl-CoA => (6Z,9Z,12Z,15Z,18Z)-3-Oxotetracosapentaenoyl-CoA. (3R,6Z,9Z,12Z,15Z,18Z)-3-Hydroxytetracosapentaenoyl-CoA + NAD+ <=> (6Z,9Z,12Z,15Z,18Z)-3-Oxotetracosapentaenoyl-CoA + NADH + H+ (R07952, EC 1.1.1.-). Catalysed by (3R)-3-hydroxyacyl-CoA dehydrogenase / 3a,7a,12a-trihydroxy-5b-cholest-24-enoyl-CoA hydratase / enoyl-CoA hydratase 2: HSD17B4.
8. (6Z,9Z,12Z,15Z,18Z)-3-Oxotetracosapentaenoyl-CoA => (4Z,7Z,10Z,13Z,16Z)-Docosapentaenoyl-CoA. (4Z,7Z,10Z,13Z,16Z)-Docosapentaenoyl-CoA + Acetyl-CoA <=> CoA + (6Z,9Z,12Z,15Z,18Z)-3-Oxotetracosapentaenoyl-CoA (R07953, EC 2.3.1.16, 2.3.1.176). Catalysed by acetyl-CoA acyltransferase 1: ACAA1; sterol carrier protein 2: SCP2.

Fatty acid biosynthesis, initiation (module M00082, complete in this genome):
1. Acetyl-CoA => Malonyl-CoA. ATP + Acetyl-CoA + HCO3- <=> ADP + Orthophosphate + Malonyl-CoA (R00742, EC 6.4.1.2). Catalysed by acetyl-CoA carboxylase / biotin carboxylase 1: ACACA (120507763).
2. Malonyl-CoA => Malonyl-[acyl-carrier protein]. Malonyl-CoA + Acyl-carrier protein <=> CoA + Malonyl-[acyl-carrier protein] (R01626, EC 2.3.1.39, 2.3.1.85). Catalysed by [acyl-carrier-protein] S-malonyltransferase: MCAT (120507993); fatty acid synthase, animal type: FASN.
3. From the substrate of step 1: Acetyl-CoA => Acetyl-[acyl-carrier protein]. Acetyl-CoA + Acyl-carrier protein <=> CoA + Acetyl-[acyl-carrier protein] (R01624, EC 2.3.1.85). Catalysed by fatty acid synthase, animal type: FASN.
4. Acetyl-[acyl-carrier protein] + Malonyl-[acyl-carrier protein] => Acetoacetyl-[acp]. Reaction R04355 (FASN, OXSM), as in step 1 of module M00083.

Further reactions:
Hexadecanoic acid => Palmitoyl-CoA. ATP + Hexadecanoic acid + CoA <=> AMP + Palmitoyl-CoA + Diphosphate (R01280, EC 6.2.1.3). Catalysed by long-chain-fatty-acid---CoA ligase: ACSL1 (120497978), ACSL6 (120498505), ACSL5 (120502194), ACSL4 (120506152), ACSL3 (120508602); long-chain-fatty-acid---CoA ligase: ACSBG2 (120498100), ACSBG1 (120512863).
Hexadecanoyl-[acp] => Hexadecanoic acid. Hexadecanoyl-[acp] + H2O <=> Acyl-carrier protein + Hexadecanoic acid (R01706, EC 2.3.1.85). Catalysed by fatty acid synthase, animal type: FASN.
Hexadecanoyl-[acp] => 3-Oxostearoyl-[acp]. Hexadecanoyl-[acp] + Malonyl-[acyl-carrier protein] <=> 3-Oxostearoyl-[acp] + Acyl-carrier protein + CO2 (R07762, EC 2.3.1.179, 2.3.1.199). Catalysed by 3-oxoacyl-[acyl-carrier-protein] synthase II: OXSM; elongation of very long chain fatty acids protein 6: ELOVL3 (120502100), ELOVL6 (120502780).
Palmitoyl-CoA => Hexadecanoic acid. Palmitoyl-CoA + H2O <=> CoA + Hexadecanoic acid (R01274, EC 3.1.2.22). Catalysed by palmitoyl-protein thioesterase: PPT2 (120504861), PPT1 (120513850).
Palmitoyl-CoA => 3-Oxostearoyl-CoA. Malonyl-CoA + Palmitoyl-CoA <=> 3-Oxostearoyl-CoA + CoA + CO2 (R07758, EC 2.3.1.199). Catalysed by elongation of very long chain fatty acids protein 6: ELOVL3, ELOVL6.
3-Oxostearoyl-CoA => 3-Hydroxyoctadecanoyl-CoA. 3-Oxostearoyl-CoA + NADPH + H+ <=> 3-Hydroxyoctadecanoyl-CoA + NADP+ (R07759, EC 1.1.1.330). Catalysed by 17beta-estradiol 17-dehydrogenase / very-long-chain 3-oxoacyl-CoA reductase: HSD17B12 (120512557).
3-Hydroxyoctadecanoyl-CoA => (2E)-Octadecenoyl-CoA. 3-Hydroxyoctadecanoyl-CoA <=> (2E)-Octadecenoyl-CoA + H2O (R07760, EC 4.2.1.134). Catalysed by very-long-chain (3R)-3-hydroxyacyl-CoA dehydratase: HACD2 (120499126), HACD1 (120501492), HACD3 (120509219), HACD4 (120512075).
(2E)-Octadecenoyl-CoA => Stearoyl-CoA. (2E)-Octadecenoyl-CoA + NADPH + H+ <=> Stearoyl-CoA + NADP+ (R07761, EC 1.3.1.93). Catalysed by very-long-chain enoyl-CoA reductase: 120508662, 120510871.
Links Stearoyl-CoA and Oleoyl-CoA. Stearoyl-CoA + 2 Ferrocytochrome b5 + Oxygen + 2 H+ <=> Oleoyl-CoA + 2 Ferricytochrome b5 + 2 H2O (R02222, EC 1.14.19.1). Catalysed by stearoyl-CoA desaturase (Delta-9 desaturase): SCD (120502099), SCD5 (120502747).
Linoleoyl-CoA => gamma-Linolenoyl-CoA. Linoleoyl-CoA + 2 Ferrocytochrome b5 + Oxygen + 2 H+ <=> gamma-Linolenoyl-CoA + 2 Ferricytochrome b5 + 2 H2O (R03814, EC 1.14.19.3). Catalysed by acyl-CoA 6-desaturase (Delta-6 desaturase): FADS2 (120499564).
(9Z,12Z,15Z)-Octadecatrienoyl-CoA => (6Z,9Z,12Z,15Z)-Octadecatetraenoyl-CoA. (9Z,12Z,15Z)-Octadecatrienoyl-CoA + 2 Ferrocytochrome b5 + Oxygen + 2 H+ <=> (6Z,9Z,12Z,15Z)-Octadecatetraenoyl-CoA + 2 Ferricytochrome b5 + 2 H2O (R07933, EC 1.14.19.3). Catalysed by acyl-CoA 6-desaturase (Delta-6 desaturase): FADS2.
Oleoyl-CoA => (6Z,9Z)-Octadecadienoyl-CoA. Oleoyl-CoA + 2 Ferrocytochrome b5 + Oxygen + 2 H+ <=> (6Z,9Z)-Octadecadienoyl-CoA + 2 Ferricytochrome b5 + 2 H2O (R12167, EC 1.14.19.3). Catalysed by acyl-CoA 6-desaturase (Delta-6 desaturase): FADS2.
L-Palmitoylcarnitine => Palmitoyl-CoA. Palmitoyl-CoA + L-Carnitine <=> CoA + L-Palmitoylcarnitine (R01923, EC 2.3.1.21). Catalysed by carnitine O-palmitoyltransferase 1, liver isoform: CPT1A (120511385); carnitine O-palmitoyltransferase 2: CPT2 (120503334); carnitine O-palmitoyltransferase 1, muscle isoform: CPT1B (120500124).
(9Z,12Z,15Z,18Z,21Z)-Tetracosapentaenoyl-CoA => (6Z,9Z,12Z,15Z,18Z,21Z)-Tetracosahexaenoyl-CoA. (9Z,12Z,15Z,18Z,21Z)-Tetracosapentaenoyl-CoA + 2 Ferrocytochrome b5 + Oxygen + 2 H+ <=> (6Z,9Z,12Z,15Z,18Z,21Z)-Tetracosahexaenoyl-CoA + 2 Ferricytochrome b5 + 2 H2O (R11110, EC 1.14.19.3). Catalysed by acyl-CoA 6-desaturase (Delta-6 desaturase): FADS2.
(9Z,12Z,15Z,18Z)-Tetracosatetraenoyl-CoA => (6Z,9Z,12Z,15Z,18Z)-Tetracosapentaenoyl-CoA. (9Z,12Z,15Z,18Z)-Tetracosatetraenoyl-CoA + 2 Ferrocytochrome b5 + Oxygen + 2 H+ <=> (6Z,9Z,12Z,15Z,18Z)-Tetracosapentaenoyl-CoA + 2 Ferricytochrome b5 + 2 H2O (R11111, EC 1.14.19.3). Catalysed by acyl-CoA 6-desaturase (Delta-6 desaturase): FADS2.
Icosenoyl-CoA => (8Z,11Z)-Icosadienoyl-CoA. Icosenoyl-CoA + 2 Ferrocytochrome b5 + Oxygen + 2 H+ <=> (8Z,11Z)-Icosadienoyl-CoA + 2 Ferricytochrome b5 + 2 H2O (R12168, EC 1.14.19.3). Catalysed by acyl-CoA 6-desaturase (Delta-6 desaturase): FADS2.
(8Z,11Z)-Icosadienoyl-CoA => (5Z,8Z,11Z)-Icosatrienoyl-CoA. (8Z,11Z)-Icosadienoyl-CoA + 2 Ferrocytochrome b5 + Oxygen + 2 H+ <=> (5Z,8Z,11Z)-Icosatrienoyl-CoA + 2 Ferricytochrome b5 + 2 H2O (R12169, EC 1.14.19.44). Catalysed by acyl-CoA (8-3)-desaturase (Delta-5 desaturase): 120499563, FADS1 (120499565), 120499600.
(11Z,14Z,17Z)-Icosatrienoyl-CoA => (8Z,11Z,14Z,17Z)-Icosatetraenoyl-CoA. (11Z,14Z,17Z)-Icosatrienoyl-CoA + 2 Ferrocytochrome b5 + Oxygen + 2 H+ <=> (8Z,11Z,14Z,17Z)-Icosatetraenoyl-CoA + 2 Ferricytochrome b5 + 2 H2O (R12170, EC 1.14.19.3). Catalysed by acyl-CoA 6-desaturase (Delta-6 desaturase): FADS2.
(8Z,11Z,14Z,17Z)-Icosatetraenoyl-CoA => (5Z,8Z,11Z,14Z,17Z)-Icosapentaenoyl-CoA. (8Z,11Z,14Z,17Z)-Icosatetraenoyl-CoA + 2 Ferrocytochrome b5 + Oxygen + 2 H+ <=> (5Z,8Z,11Z,14Z,17Z)-Icosapentaenoyl-CoA + 2 Ferricytochrome b5 + 2 H2O (R11060, EC 1.14.19.44). Catalysed by acyl-CoA (8-3)-desaturase (Delta-5 desaturase): 120499563, FADS1, 120499600.
(11Z,14Z)-Icosadienoyl-CoA => 8,11,14-Eicosatrienoyl-CoA. (11Z,14Z)-Icosadienoyl-CoA + 2 Ferrocytochrome b5 + Oxygen + 2 H+ <=> 8,11,14-Eicosatrienoyl-CoA + 2 Ferricytochrome b5 + 2 H2O (R12171, EC 1.14.19.3). Catalysed by acyl-CoA 6-desaturase (Delta-6 desaturase): FADS2.
8,11,14-Eicosatrienoyl-CoA => Arachidonyl-CoA. 8,11,14-Eicosatrienoyl-CoA + 2 Ferrocytochrome b5 + Oxygen + 2 H+ <=> Arachidonyl-CoA + 2 Ferricytochrome b5 + 2 H2O (R11059, EC 1.14.19.44). Catalysed by acyl-CoA (8-3)-desaturase (Delta-5 desaturase): 120499563, FADS1, 120499600.
Malonate => Malonyl-CoA. ATP + Malonate + CoA <=> AMP + Diphosphate + Malonyl-CoA (R12300, EC 6.2.1.76, 6.2.1.-). Catalysed by malonyl-CoA/methylmalonyl-CoA synthetase: ACSF3 (120496217).

Other genes on the map:
ELOVL2 (120503581): elongation of very long chain fatty acids protein 2 [K10205; EC 2.3.1.199]
ELOVL5 (120510928): elongation of very long chain fatty acids protein 5 [K10244; EC 2.3.1.199]
ELOVL1 (120503307): elongation of very long chain fatty acids protein 1 isoform X1 [K10247; EC 2.3.1.199]
120507682: elongation of very long chain fatty acids protein 4-like isoform X1 [K10249; EC 2.3.1.199]
ELOVL4 (120512286): elongation of very long chain fatty acids protein 4 isoform X1 [K10249; EC 2.3.1.199]
ELOVL7 (120502506): elongation of very long chain fatty acids protein 7 [K10250; EC 2.3.1.199]

Modules complete in this genome:
beta-Oxidation, acyl-CoA synthesis (M00086)
Fatty acid elongation in endoplasmic reticulum (M00415)
Fatty acid biosynthesis, initiation (M00082)
Fatty acid biosynthesis, elongation (M00083)
Fatty acid elongation in mitochondria (M00085)
beta-Oxidation (M00087)
beta-Oxidation, peroxisome, VLCFA (M00861)
